One subsystem of AGORA2 Streptococcus agalactiae STIR CD 17, a genome-scale metabolic model of Streptococcus agalactiae STIR CD 17, version 2.01: 11 reactions and 10 genes.

- N6-(1,2-Dicarboxyethyl)-AMP <-> AMP + Fumarate in the cytosol. adenylsuccinate lyase (EC 4.3.2.2), encoded by M3M_RS15705. Rhea 16856; KEGG R01083; MetaNetX MNXR95493.
- (S)-2-[5-Amino-1-(5-phospho-D-ribosyl)imidazole-4-carboxamido]succinate <-> 5-Amino-1-(5-Phospho-D-ribosyl)imidazole-4-carboxamide + Fumarate in the cytosol. adenylosuccinate lyase (EC 4.3.2.2), encoded by M3M_RS15705. MetaNetX MNXR95494.
- 10-Formyltetrahydrofolate + 5-Amino-1-(5-Phospho-D-ribosyl)imidazole-4-carboxamide <-> 5-Formamido-1-(5-phospho-D-ribosyl)imidazole-4-carboxamide + 5,6,7,8-Tetrahydrofolate in the cytosol. Phosphoribosylaminoimidazolecarboxamide Formyltransferase (EC 2.1.2.3), encoded by 1097670.3.1045_12.peg. Rhea 22195; KEGG R04560; MetaNetX MNXR95639.
- H2O + IMP <-> 5-Formamido-1-(5-phospho-D-ribosyl)imidazole-4-carboxamide in the cytosol. IMP Cyclohydrolase (EC 2.1.2.3, 3.5.4.10), encoded by 1097670.3.1045_12.peg. Rhea 18448; KEGG R01127; MetaNetX MNXR100783.
- L-glutamine + H2O + 5-Phospho-alpha-D-ribose 1-diphosphate -> L-glutamate + Diphosphate + 5-Phospho-beta-D-ribosylamine in the cytosol. Glutamine Phosphoribosyldiphosphate Amidotransferase (EC 2.4.2.14), encoded by 1097670.3.1040.peg. Rhea 14908; KEGG R01072; MetaNetX MNXR100287.
- ATP + Glycine + 5-Phospho-beta-D-ribosylamine -> ADP + N1-(5-Phospho-D-ribosyl)glycinamide + H+ + phosphate in the cytosol. phosphoribosylglycinamide synthetase (EC 6.3.4.13), encoded by 1097670.3.1061.peg. MetaNetX MNXR69784.
- 10-Formyltetrahydrofolate + N1-(5-Phospho-D-ribosyl)glycinamide -> N2-Formyl-N1-(5-phospho-D-ribosyl)glycinamide + H+ + 5,6,7,8-Tetrahydrofolate in the cytosol. phosphoribosylglycinamide formyltransferase, irreversible (EC 2.1.2.2), encoded by 1097670.3.1042_3.peg. MetaNetX MNXR2551.
- ATP + N2-Formyl-N1-(5-phospho-D-ribosyl)glycinamide + L-glutamine + H2O -> ADP + 2-(Formamido)-N1-(5-phospho-D-ribosyl)acetamidine + L-glutamate + H+ + phosphate in the cytosol. Phosphoribosylformylglycinamidine Synthase (EC 6.3.5.3), encoded by 1097670.3.1039_5_6.peg or 1097670.3.1039_5_6.peg. MetaNetX MNXR103165.
- ATP + 2-(Formamido)-N1-(5-phospho-D-ribosyl)acetamidine -> ADP + 5-amino-1-(5-phospho-D-ribosyl)imidazole + 2 H+ + phosphate in the cytosol. phosphoribosylaminoimidazole synthase (EC 6.3.3.1), encoded by 1097670.3.1041_8.peg. MetaNetX MNXR103157.
- 5-amino-1-(5-phospho-D-ribosyl)imidazole + ATP + Bicarbonate -> 5-amino-1-(5-phospho-D-ribosyl)imidazole-4-carboxylate + ADP + H+ + phosphate in the cytosol. Phosphoribosylaminoimidazole carboxylase (EC 4.1.1.21), encoded by 1097670.3.1062_22.peg or 1097670.3.1063_9.peg. MetaNetX MNXR79878.
- 5-amino-1-(5-phospho-D-ribosyl)imidazole-4-carboxylate + L-aspartate + ATP -> (S)-2-[5-Amino-1-(5-phospho-D-ribosyl)imidazole-4-carboxamido]succinate + ADP + H+ + phosphate in the cytosol. phosphoribosylaminoimidazolesuccinocarboxamide synthase (EC 6.3.2.6), encoded by 1097670.3.1038_10.peg. MetaNetX MNXR103158.

Genes: M3M_RS15705, 1097670.3.1045_12.peg, 1097670.3.1062_22.peg, 1097670.3.1063_9.peg, 1097670.3.1042_3.peg, 1097670.3.1040.peg, 1097670.3.1061.peg, 1097670.3.1041_8.peg, 1097670.3.1038_10.peg, 1097670.3.1039_5_6.peg

Subsystem: Purine synthesis